Pentose phosphate pathway in Cutibacterium acnes SK137
Subsystem of AGORA2 Cutibacterium acnes SK137, a genome-scale metabolic model of Cutibacterium acnes SK137, version 2.01. It holds 22 reactions and 30 genes.

- D-Arabinose <=> D-ribulose in the cytosol. arabinose isomerase (EC 5.3.1.3), no gene assigned.
- ATP + D-ribulose => ADP + proton + D-ribulose 5-phosphate(2-) in the cytosol. D-Ribulokinase (EC 2.7.1.47), no gene assigned.
- D-ribulose 5-phosphate(2-) <=> D-xylulose 5-phosphate(2-) in the cytosol. Ribulose 5-Phosphate 3-Epimerase (EC 5.1.3.1), encoded by HMPREF0675_RS06130 or WP_002516775.1.
- proton + Thiamine diphosphate + D-xylulose 5-phosphate(2-) <=> alpha,beta-Dihydroxyethyl-ThDP + Glyceraldehyde 3-phosphate in the cytosol. D-xylulose-5-phosphate:thiamin diphosphate glycolaldehydetransferase, encoded by WP_002518991.1.
- 2-deoxy-D-ribose 5-phosphate(2-) <=> Acetaldehyde + Glyceraldehyde 3-phosphate in the cytosol. 2-Deoxy-D-ribose-5-phosphate acetaldehyde-lyase (EC 4.1.2.4), encoded by WP_002520053.1 or HMPREF0675_RS10225 or HMPREF0675_RS06215.
- 2-Dehydro-3-deoxy-D-gluconate 6-phosphate <=> Glyceraldehyde 3-phosphate + Pyruvate in the cytosol. 2-dehydro-3-deoxy-D-gluconate-6-phosphate (EC 4.1.2.14), encoded by 553199.9.2148_1.peg or 553199.9.410_1.peg.
- Glyceraldehyde 3-phosphate + Sedoheptulose 7-phosphate <=> D-Erythrose 4-phosphate + D-Fructose 6-phosphate in the cytosol. Transaldolase (EC 2.2.1.2), encoded by 553199.9.491_41.peg.
- Sedoheptulose 1,7-bisphosphate <=> Dihydroxyacetone phosphate + D-Erythrose 4-phosphate in the cytosol. Sedoheptulose 1,7-bisphosphate D-glyceraldehyde-3-phosphate-lyase (EC 4.1.2.13), encoded by HMPREF0675_RS10065 or HMPREF0675_RS10125.
- D-Erythrose 4-phosphate + D-xylulose 5-phosphate(2-) <=> D-Fructose 6-phosphate + Glyceraldehyde 3-phosphate in the cytosol. Transketolase (EC 2.2.1.1), encoded by 553199.9.2349_42.peg.
- alpha-D-Ribose 5-phosphate + D-xylulose 5-phosphate(2-) <=> Glyceraldehyde 3-phosphate + Sedoheptulose 7-phosphate in the cytosol. Transketolase (EC 2.2.1.1), encoded by 553199.9.2349_42.peg.
- ATP + Sedoheptulose 7-phosphate => ADP + proton + Sedoheptulose 1,7-bisphosphate in the cytosol. ATPSedoheptulose 7-phosphate 1-phosphotransferase (EC 2.7.1.11), encoded by WP_015588616.1 or HMPREF0675_RS00460 or WP_002519750.1.
- alpha-D-Ribose 5-phosphate <=> D-ribulose 5-phosphate(2-) in the cytosol. Ribose-5-Phosphate Isomerase (EC 5.3.1.6), encoded by 553199.9.1634_40.peg.
- ATP + 2-deoxy-D-ribose => 2-deoxy-D-ribose 5-phosphate(2-) + ADP + proton in the cytosol. Deoxyribokinase (EC 2.7.1.15), encoded by HMPREF0675_RS06200 or WP_013069384.1 or WP_002516803.1 or HMPREF0675_RS00090.
- beta-D-glucose 6-phosphate + Nicotinamide adenine dinucleotide phosphate <=> 6-phospho-D-glucono-1,5-lactone + proton + Nicotinamide adenine dinucleotide phosphate - reduced in the cytosol. beta-D-Glucose-6-phosphateNADP+ 1-oxoreductase (EC 1.1.1.49), encoded by 553199.9.1605_46.peg.
- 6-phospho-D-glucono-1,5-lactone + Water => 6-Phospho-D-gluconate + proton in the cytosol. 6-Phosphogluconolactonase (EC 3.1.1.31), encoded by 553199.9.1607_31.peg.
- 6-Phospho-D-gluconate + Nicotinamide adenine dinucleotide phosphate => Carbon dioxide + Nicotinamide adenine dinucleotide phosphate - reduced + D-ribulose 5-phosphate(2-) in the cytosol. Phosphogluconate Dehydrogenase (EC 1.1.1.351, 1.1.1.44), encoded by 553199.9.1640_18.peg.
- D-Glucose 6-phosphate + Nicotinamide adenine dinucleotide phosphate => 6-phospho-D-glucono-1,5-lactone + proton + Nicotinamide adenine dinucleotide phosphate - reduced in the cytosol. glucose 6-phosphate dehydrogenase, encoded by 553199.9.1605_46.peg.
- Sedoheptulose + ATP <=> Sedoheptulose 1-phosphate + ADP + proton in the cytosol. ATP:Sedoheptulose 1-Phosphotransferase (EC 2.7.1.3), encoded by HMPREF0675_RS08995.
- ATP + D-ribose => ADP + proton + alpha-D-Ribose 5-phosphate in the cytosol. Ribokinase (EC 2.7.1.15), encoded by HMPREF0675_RS06200 or HMPREF0675_RS00090 or WP_002516803.1 or WP_013069384.1.
- ATP + alpha-D-Ribose 5-phosphate <=> AMP + proton + 5-Phospho-alpha-D-ribose 1-diphosphate in the cytosol. Phosphoribosylpyrophosphate Synthetase (EC 2.7.6.1), encoded by WP_002513271.1 or HMPREF0675_RS02835.
- ATP + L-Ribulose => ADP + proton + L-Ribulose 5-phosphate in the cytosol. L-ribulokinase (L-ribulose) (EC 2.7.1.16), encoded by HMPREF0675_RS11590 or HMPREF0675_RS11600 or WP_032502008.1.
- ATP + D-xylulose => ADP + proton + D-xylulose 5-phosphate(2-) in the cytosol. Xylulokinase (EC 2.7.1.17), encoded by WP_002512668.1.

Genes: HMPREF0675_RS06200, WP_013069384.1, WP_002516803.1, HMPREF0675_RS00090, WP_002520053.1, HMPREF0675_RS10225, HMPREF0675_RS06215, 553199.9.2148_1.peg, 553199.9.410_1.peg, HMPREF0675_RS10065, HMPREF0675_RS10125, 553199.9.1605_46.peg, 553199.9.1640_18.peg, HMPREF0675_RS08995, WP_015588616.1, HMPREF0675_RS00460, WP_002519750.1, 553199.9.1607_31.peg, WP_002513271.1, HMPREF0675_RS02835, HMPREF0675_RS11590, HMPREF0675_RS11600, WP_032502008.1, HMPREF0675_RS06130, WP_002516775.1, 553199.9.1634_40.peg, 553199.9.491_41.peg, WP_002518991.1, 553199.9.2349_42.peg, WP_002512668.1